Metabolic pathways - Mycobacterium sp. JLS (part 1 of 10)
KEGG pathway mjl01100
Organism: Mycobacterium sp. JLS (Prokaryotes > Bacteria > Actinomycetota > Mycobacterium)
Projected from a reference pathway through KEGG orthologs, so not all of it need apply to this organism.
Class: Pathway map

Fatty acid biosynthesis, elongation (module M00083, complete in this genome):
1. Acetyl-[acyl-carrier protein] + Malonyl-[acyl-carrier protein] <=> Acetoacetyl-[acp]. Acetyl-[acyl-carrier protein] + Malonyl-[acyl-carrier protein] <=> Acetoacetyl-[acp] + CO2 + Acyl-carrier protein (R04355, EC 2.3.1.-). Catalysed by fatty acid synthase, bacteria type: Mjls_3661.
2. Acetoacetyl-[acp] <=> (3R)-3-Hydroxybutanoyl-[acyl-carrier protein]. (3R)-3-Hydroxybutanoyl-[acyl-carrier protein] + NADP+ <=> Acetoacetyl-[acp] + NADPH + H+ (R04533, EC 1.1.1.100, 2.3.1.-). Catalysed by 3-oxoacyl-[acyl-carrier protein] reductase: Mjls_0092, Mjls_0179, Mjls_0230, Mjls_0852, Mjls_1499, Mjls_1513, Mjls_1738, Mjls_1753, Mjls_1803, Mjls_3399, Mjls_3755, Mjls_4159, Mjls_5077; fatty acid synthase, bacteria type: Mjls_3661.
3. (3R)-3-Hydroxybutanoyl-[acyl-carrier protein] <=> But-2-enoyl-[acyl-carrier protein]. (3R)-3-Hydroxybutanoyl-[acyl-carrier protein] <=> But-2-enoyl-[acyl-carrier protein] + H2O (R04428, EC 2.3.1.-). Catalysed by fatty acid synthase, bacteria type: Mjls_3661.
4. But-2-enoyl-[acyl-carrier protein] <=> Butyryl-[acp]. Butyryl-[acp] + NAD+ <=> But-2-enoyl-[acyl-carrier protein] + NADH + H+ (R04429, EC 2.3.1.-). Catalysed by fatty acid synthase, bacteria type: Mjls_3661.
5. Butyryl-[acp] + Malonyl-[acyl-carrier protein] <=> 3-Oxohexanoyl-[acp]. Butyryl-[acp] + Malonyl-[acyl-carrier protein] <=> 3-Oxohexanoyl-[acp] + CO2 + Acyl-carrier protein (R04952, EC 2.3.1.-). Catalysed by fatty acid synthase, bacteria type: Mjls_3661.
6. 3-Oxohexanoyl-[acp] <=> (3R)-3-Hydroxyhexanoyl-[acyl-carrier protein]. (3R)-3-Hydroxyhexanoyl-[acyl-carrier protein] + NADP+ <=> 3-Oxohexanoyl-[acp] + NADPH + H+ (R04953, EC 1.1.1.100, 2.3.1.-). Catalysed by 3-oxoacyl-[acyl-carrier protein] reductase: Mjls_0092, Mjls_0179, Mjls_0230, Mjls_0852, Mjls_1499, Mjls_1513, Mjls_1738, Mjls_1753, Mjls_1803, Mjls_3399, Mjls_3755, Mjls_4159, Mjls_5077; fatty acid synthase, bacteria type: Mjls_3661.
7. (3R)-3-Hydroxyhexanoyl-[acyl-carrier protein] <=> trans-Hex-2-enoyl-[acp]. (3R)-3-Hydroxyhexanoyl-[acyl-carrier protein] <=> trans-Hex-2-enoyl-[acp] + H2O (R04954, EC 2.3.1.-). Catalysed by fatty acid synthase, bacteria type: Mjls_3661.
8. trans-Hex-2-enoyl-[acp] <=> Hexanoyl-[acp]. Hexanoyl-[acp] + NAD+ <=> trans-Hex-2-enoyl-[acp] + NADH + H+ (R04955, EC 2.3.1.-). Catalysed by fatty acid synthase, bacteria type: Mjls_3661.
9. Hexanoyl-[acp] + Malonyl-[acyl-carrier protein] <=> 3-Oxooctanoyl-[acp]. Hexanoyl-[acp] + Malonyl-[acyl-carrier protein] <=> 3-Oxooctanoyl-[acp] + CO2 + Acyl-carrier protein (R04957, EC 2.3.1.-). Catalysed by fatty acid synthase, bacteria type: Mjls_3661.
10. 3-Oxooctanoyl-[acp] <=> (3R)-3-Hydroxyoctanoyl-[acyl-carrier protein]. (3R)-3-Hydroxyoctanoyl-[acyl-carrier protein] + NADP+ <=> 3-Oxooctanoyl-[acp] + NADPH + H+ (R04536, EC 1.1.1.100, 2.3.1.-). Catalysed by 3-oxoacyl-[acyl-carrier protein] reductase: Mjls_0092, Mjls_0179, Mjls_0230, Mjls_0852, Mjls_1499, Mjls_1513, Mjls_1738, Mjls_1753, Mjls_1803, Mjls_3399, Mjls_3755, Mjls_4159, Mjls_5077; fatty acid synthase, bacteria type: Mjls_3661.
11. (3R)-3-Hydroxyoctanoyl-[acyl-carrier protein] <=> trans-Oct-2-enoyl-[acp]. (3R)-3-Hydroxyoctanoyl-[acyl-carrier protein] <=> trans-Oct-2-enoyl-[acp] + H2O (R04537, EC 2.3.1.-). Catalysed by fatty acid synthase, bacteria type: Mjls_3661.
12. trans-Oct-2-enoyl-[acp] <=> Octanoyl-[acp]. Octanoyl-[acp] + NAD+ <=> trans-Oct-2-enoyl-[acp] + NADH + H+ (R04958, EC 2.3.1.-). Catalysed by fatty acid synthase, bacteria type: Mjls_3661.
13. Octanoyl-[acp] + Malonyl-[acyl-carrier protein] <=> 3-Oxodecanoyl-[acp]. Octanoyl-[acp] + Malonyl-[acyl-carrier protein] <=> 3-Oxodecanoyl-[acp] + CO2 + Acyl-carrier protein (R04960, EC 2.3.1.-). Catalysed by fatty acid synthase, bacteria type: Mjls_3661.
14. 3-Oxodecanoyl-[acp] <=> (3R)-3-Hydroxydecanoyl-[acyl-carrier protein]. (3R)-3-Hydroxydecanoyl-[acyl-carrier protein] + NADP+ <=> 3-Oxodecanoyl-[acp] + NADPH (R04534, EC 1.1.1.100, 2.3.1.-). Catalysed by 3-oxoacyl-[acyl-carrier protein] reductase: Mjls_0092, Mjls_0179, Mjls_0230, Mjls_0852, Mjls_1499, Mjls_1513, Mjls_1738, Mjls_1753, Mjls_1803, Mjls_3399, Mjls_3755, Mjls_4159, Mjls_5077; fatty acid synthase, bacteria type: Mjls_3661.
15. (3R)-3-Hydroxydecanoyl-[acyl-carrier protein] <=> trans-Dec-2-enoyl-[acp]. (3R)-3-Hydroxydecanoyl-[acyl-carrier protein] <=> trans-Dec-2-enoyl-[acp] + H2O (R04535, EC 2.3.1.-). Catalysed by fatty acid synthase, bacteria type: Mjls_3661.
16. trans-Dec-2-enoyl-[acp] <=> Decanoyl-[acp]. Decanoyl-[acp] + NAD+ <=> trans-Dec-2-enoyl-[acp] + NADH + H+ (R04961, EC 2.3.1.-). Catalysed by fatty acid synthase, bacteria type: Mjls_3661.
17. Decanoyl-[acp] + Malonyl-[acyl-carrier protein] <=> 3-Oxododecanoyl-[acp]. Decanoyl-[acp] + Malonyl-[acyl-carrier protein] <=> 3-Oxododecanoyl-[acp] + CO2 + Acyl-carrier protein (R04963, EC 2.3.1.-). Catalysed by fatty acid synthase, bacteria type: Mjls_3661.
18. 3-Oxododecanoyl-[acp] <=> (3R)-3-Hydroxydodecanoyl-[acyl-carrier protein]. (3R)-3-Hydroxydodecanoyl-[acyl-carrier protein] + NADP+ <=> 3-Oxododecanoyl-[acp] + NADPH + H+ (R04964, EC 1.1.1.100, 2.3.1.-). Catalysed by 3-oxoacyl-[acyl-carrier protein] reductase: Mjls_0092, Mjls_0179, Mjls_0230, Mjls_0852, Mjls_1499, Mjls_1513, Mjls_1738, Mjls_1753, Mjls_1803, Mjls_3399, Mjls_3755, Mjls_4159, Mjls_5077; fatty acid synthase, bacteria type: Mjls_3661.
19. (3R)-3-Hydroxydodecanoyl-[acyl-carrier protein] <=> trans-Dodec-2-enoyl-[acp]. (3R)-3-Hydroxydodecanoyl-[acyl-carrier protein] <=> trans-Dodec-2-enoyl-[acp] + H2O (R04965, EC 2.3.1.-). Catalysed by fatty acid synthase, bacteria type: Mjls_3661.
20. trans-Dodec-2-enoyl-[acp] <=> Dodecanoyl-[acyl-carrier protein]. Dodecanoyl-[acyl-carrier protein] + NAD+ <=> trans-Dodec-2-enoyl-[acp] + NADH + H+ (R04724, EC 2.3.1.-). Catalysed by fatty acid synthase, bacteria type: Mjls_3661.
21. Dodecanoyl-[acyl-carrier protein] + Malonyl-[acyl-carrier protein] <=> 3-Oxotetradecanoyl-[acp]. Dodecanoyl-[acyl-carrier protein] + Malonyl-[acyl-carrier protein] <=> 3-Oxotetradecanoyl-[acp] + CO2 + Acyl-carrier protein (R04726, EC 2.3.1.-). Catalysed by fatty acid synthase, bacteria type: Mjls_3661.
22. 3-Oxotetradecanoyl-[acp] <=> (3R)-3-Hydroxytetradecanoyl-[acyl-carrier protein]. (3R)-3-Hydroxytetradecanoyl-[acyl-carrier protein] + NADP+ <=> 3-Oxotetradecanoyl-[acp] + NADPH + H+ (R04566, EC 1.1.1.100, 2.3.1.-). Catalysed by 3-oxoacyl-[acyl-carrier protein] reductase: Mjls_0092, Mjls_0179, Mjls_0230, Mjls_0852, Mjls_1499, Mjls_1513, Mjls_1738, Mjls_1753, Mjls_1803, Mjls_3399, Mjls_3755, Mjls_4159, Mjls_5077; fatty acid synthase, bacteria type: Mjls_3661.
23. (3R)-3-Hydroxytetradecanoyl-[acyl-carrier protein] <=> trans-Tetradec-2-enoyl-[acp]. (3R)-3-Hydroxytetradecanoyl-[acyl-carrier protein] <=> trans-Tetradec-2-enoyl-[acp] + H2O (R04568, EC 2.3.1.-). Catalysed by fatty acid synthase, bacteria type: Mjls_3661.
24. trans-Tetradec-2-enoyl-[acp] <=> Tetradecanoyl-[acp]. Tetradecanoyl-[acp] + NAD+ <=> trans-Tetradec-2-enoyl-[acp] + NADH + H+ (R04966, EC 2.3.1.-). Catalysed by fatty acid synthase, bacteria type: Mjls_3661.
25. Tetradecanoyl-[acp] + Malonyl-[acyl-carrier protein] <=> 3-Oxohexadecanoyl-[acp]. Tetradecanoyl-[acp] + Malonyl-[acyl-carrier protein] <=> 3-Oxohexadecanoyl-[acp] + CO2 + Acyl-carrier protein (R04968, EC 2.3.1.-). Catalysed by fatty acid synthase, bacteria type: Mjls_3661.
26. 3-Oxohexadecanoyl-[acp] <=> (3R)-3-Hydroxypalmitoyl-[acyl-carrier protein]. (3R)-3-Hydroxypalmitoyl-[acyl-carrier protein] + NADP+ <=> 3-Oxohexadecanoyl-[acp] + NADPH + H+ (R04543, EC 1.1.1.100, 2.3.1.-). Catalysed by 3-oxoacyl-[acyl-carrier protein] reductase: Mjls_0092, Mjls_0179, Mjls_0230, Mjls_0852, Mjls_1499, Mjls_1513, Mjls_1738, Mjls_1753, Mjls_1803, Mjls_3399, Mjls_3755, Mjls_4159, Mjls_5077; fatty acid synthase, bacteria type: Mjls_3661.
27. (3R)-3-Hydroxypalmitoyl-[acyl-carrier protein] <=> trans-Hexadec-2-enoyl-[acp]. (3R)-3-Hydroxypalmitoyl-[acyl-carrier protein] <=> trans-Hexadec-2-enoyl-[acp] + H2O (R04544, EC 2.3.1.-). Catalysed by fatty acid synthase, bacteria type: Mjls_3661.
28. trans-Hexadec-2-enoyl-[acp] <=> Hexadecanoyl-[acp]. Hexadecanoyl-[acp] + NAD+ <=> trans-Hexadec-2-enoyl-[acp] + NADH + H+ (R04969, EC 2.3.1.-). Catalysed by fatty acid synthase, bacteria type: Mjls_3661.

beta-Oxidation (module M00087, complete in this genome):
1. Palmitoyl-CoA <=> trans-Hexadec-2-enoyl-CoA. Palmitoyl-CoA + FAD <=> trans-Hexadec-2-enoyl-CoA + FADH2 (R01279, EC 1.3.3.6, 1.3.8.7, 1.3.8.8). Catalysed by acyl-CoA oxidase: Mjls_3446; acyl-CoA dehydrogenase: Mjls_0088, Mjls_0202, Mjls_1503, Mjls_1556, Mjls_1573, Mjls_1880, Mjls_2557, Mjls_3193, Mjls_3747, Mjls_3752, Mjls_3756, Mjls_4077, Mjls_4155, Mjls_4685, Mjls_5486; long-chain-acyl-CoA dehydrogenase: Mjls_3197, Mjls_4090, Mjls_4308.
2. trans-Hexadec-2-enoyl-CoA <=> (S)-3-Hydroxyhexadecanoyl-CoA. (S)-3-Hydroxyhexadecanoyl-CoA <=> trans-Hexadec-2-enoyl-CoA + H2O (R04738, EC 4.2.1.17). Catalysed by enoyl-CoA hydratase: Mjls_1839, Mjls_2482, Mjls_3628, Mjls_4387; 3-hydroxyacyl-CoA dehydrogenase / enoyl-CoA hydratase / 3-hydroxybutyryl-CoA epimerase: Mjls_4875.
3. (S)-3-Hydroxyhexadecanoyl-CoA <=> 3-Oxopalmitoyl-CoA. (S)-3-Hydroxyhexadecanoyl-CoA + NAD+ <=> 3-Oxopalmitoyl-CoA + NADH + H+ (R04737, EC 1.1.1.35). Catalysed by 3-hydroxyacyl-CoA dehydrogenase / enoyl-CoA hydratase / 3-hydroxybutyryl-CoA epimerase: Mjls_4875.
4. 3-Oxopalmitoyl-CoA <=> Tetradecanoyl-CoA + Acetyl-CoA. Tetradecanoyl-CoA + Acetyl-CoA <=> CoA + 3-Oxopalmitoyl-CoA (R03991, EC 2.3.1.16). Catalysed by acetyl-CoA acyltransferase: Mjls_1750, Mjls_2356, Mjls_3753, Mjls_3800, Mjls_4110, Mjls_4310, Mjls_4396.
5. Tetradecanoyl-CoA <=> trans-Tetradec-2-enoyl-CoA. Tetradecanoyl-CoA + FAD <=> trans-Tetradec-2-enoyl-CoA + FADH2 (R03990, EC 1.3.3.6, 1.3.8.7, 1.3.8.8). Catalysed by acyl-CoA oxidase: Mjls_3446; acyl-CoA dehydrogenase: Mjls_0088, Mjls_0202, Mjls_1503, Mjls_1556, Mjls_1573, Mjls_1880, Mjls_2557, Mjls_3193, Mjls_3747, Mjls_3752, Mjls_3756, Mjls_4077, Mjls_4155, Mjls_4685, Mjls_5486; long-chain-acyl-CoA dehydrogenase: Mjls_3197, Mjls_4090, Mjls_4308.
6. trans-Tetradec-2-enoyl-CoA <=> (S)-3-Hydroxytetradecanoyl-CoA. (S)-3-Hydroxytetradecanoyl-CoA <=> trans-Tetradec-2-enoyl-CoA + H2O (R04740, EC 4.2.1.17). Catalysed by enoyl-CoA hydratase: Mjls_1839, Mjls_2482, Mjls_3628, Mjls_4387; 3-hydroxyacyl-CoA dehydrogenase / enoyl-CoA hydratase / 3-hydroxybutyryl-CoA epimerase: Mjls_4875.
7. (S)-3-Hydroxytetradecanoyl-CoA <=> 3-Oxotetradecanoyl-CoA. (S)-3-Hydroxytetradecanoyl-CoA + NAD+ <=> 3-Oxotetradecanoyl-CoA + NADH (R04739, EC 1.1.1.35). Catalysed by 3-hydroxyacyl-CoA dehydrogenase / enoyl-CoA hydratase / 3-hydroxybutyryl-CoA epimerase: Mjls_4875.
8. 3-Oxotetradecanoyl-CoA <=> Lauroyl-CoA + Acetyl-CoA. Lauroyl-CoA + Acetyl-CoA <=> CoA + 3-Oxotetradecanoyl-CoA (R03858, EC 2.3.1.16). Catalysed by acetyl-CoA acyltransferase: Mjls_1750, Mjls_2356, Mjls_3753, Mjls_3800, Mjls_4110, Mjls_4310, Mjls_4396.
9. Lauroyl-CoA <=> 2-trans-Dodecenoyl-CoA. Lauroyl-CoA + FAD <=> 2-trans-Dodecenoyl-CoA + FADH2 (R03857, EC 1.3.3.6, 1.3.8.7, 1.3.8.8). Catalysed by acyl-CoA oxidase: Mjls_3446; acyl-CoA dehydrogenase: Mjls_0088, Mjls_0202, Mjls_1503, Mjls_1556, Mjls_1573, Mjls_1880, Mjls_2557, Mjls_3193, Mjls_3747, Mjls_3752, Mjls_3756, Mjls_4077, Mjls_4155, Mjls_4685, Mjls_5486; long-chain-acyl-CoA dehydrogenase: Mjls_3197, Mjls_4090, Mjls_4308.
10. 2-trans-Dodecenoyl-CoA <=> (S)-3-Hydroxydodecanoyl-CoA. (S)-3-Hydroxydodecanoyl-CoA <=> 2-trans-Dodecenoyl-CoA + H2O (R04170, EC 4.2.1.17). Catalysed by enoyl-CoA hydratase: Mjls_1839, Mjls_2482, Mjls_3628, Mjls_4387; 3-hydroxyacyl-CoA dehydrogenase / enoyl-CoA hydratase / 3-hydroxybutyryl-CoA epimerase: Mjls_4875.
11. (S)-3-Hydroxydodecanoyl-CoA <=> 3-Oxododecanoyl-CoA. (S)-3-Hydroxydodecanoyl-CoA + NAD+ <=> 3-Oxododecanoyl-CoA + NADH + H+ (R04741, EC 1.1.1.35). Catalysed by 3-hydroxyacyl-CoA dehydrogenase / enoyl-CoA hydratase / 3-hydroxybutyryl-CoA epimerase: Mjls_4875.
12. 3-Oxododecanoyl-CoA <=> Decanoyl-CoA + Acetyl-CoA. Decanoyl-CoA + Acetyl-CoA <=> CoA + 3-Oxododecanoyl-CoA (R04742, EC 2.3.1.16). Catalysed by acetyl-CoA acyltransferase: Mjls_1750, Mjls_2356, Mjls_3753, Mjls_3800, Mjls_4110, Mjls_4310, Mjls_4396.
13. Decanoyl-CoA <=> trans-Dec-2-enoyl-CoA. Decanoyl-CoA + FAD <=> trans-Dec-2-enoyl-CoA + FADH2 (R04754, EC 1.3.3.6, 1.3.8.7, 1.3.8.8). Catalysed by acyl-CoA oxidase: Mjls_3446; acyl-CoA dehydrogenase: Mjls_0088, Mjls_0202, Mjls_1503, Mjls_1556, Mjls_1573, Mjls_1880, Mjls_2557, Mjls_3193, Mjls_3747, Mjls_3752, Mjls_3756, Mjls_4077, Mjls_4155, Mjls_4685, Mjls_5486; long-chain-acyl-CoA dehydrogenase: Mjls_3197, Mjls_4090, Mjls_4308.
14. trans-Dec-2-enoyl-CoA <=> (S)-Hydroxydecanoyl-CoA. (S)-Hydroxydecanoyl-CoA <=> trans-Dec-2-enoyl-CoA + H2O (R04744, EC 4.2.1.17). Catalysed by enoyl-CoA hydratase: Mjls_1839, Mjls_2482, Mjls_3628, Mjls_4387; 3-hydroxyacyl-CoA dehydrogenase / enoyl-CoA hydratase / 3-hydroxybutyryl-CoA epimerase: Mjls_4875.
15. (S)-Hydroxydecanoyl-CoA <=> 3-Oxodecanoyl-CoA. Reaction R04743. No gene is listed for this step.
16. 3-Oxodecanoyl-CoA <=> Octanoyl-CoA + Acetyl-CoA. Octanoyl-CoA + Acetyl-CoA <=> CoA + 3-Oxodecanoyl-CoA (R03778, EC 2.3.1.16). Catalysed by acetyl-CoA acyltransferase: Mjls_1750, Mjls_2356, Mjls_3753, Mjls_3800, Mjls_4110, Mjls_4310, Mjls_4396.
17. Octanoyl-CoA <=> trans-Oct-2-enoyl-CoA. Octanoyl-CoA + FAD <=> trans-Oct-2-enoyl-CoA + FADH2 (R03777, EC 1.3.3.6, 1.3.8.7, 1.3.8.8). Catalysed by acyl-CoA oxidase: Mjls_3446; acyl-CoA dehydrogenase: Mjls_0088, Mjls_0202, Mjls_1503, Mjls_1556, Mjls_1573, Mjls_1880, Mjls_2557, Mjls_3193, Mjls_3747, Mjls_3752, Mjls_3756, Mjls_4077, Mjls_4155, Mjls_4685, Mjls_5486; long-chain-acyl-CoA dehydrogenase: Mjls_3197, Mjls_4090, Mjls_4308.
18. trans-Oct-2-enoyl-CoA <=> (S)-3-Hydroxyoctanoyl-CoA. (S)-3-Hydroxyoctanoyl-CoA <=> trans-Oct-2-enoyl-CoA + H2O (R04746, EC 4.2.1.17). Catalysed by enoyl-CoA hydratase: Mjls_1839, Mjls_2482, Mjls_3628, Mjls_4387; 3-hydroxyacyl-CoA dehydrogenase / enoyl-CoA hydratase / 3-hydroxybutyryl-CoA epimerase: Mjls_4875.
19. (S)-3-Hydroxyoctanoyl-CoA <=> 3-Oxooctanoyl-CoA. (S)-3-Hydroxyoctanoyl-CoA + NAD+ <=> 3-Oxooctanoyl-CoA + NADH + H+ (R04745, EC 1.1.1.35). Catalysed by 3-hydroxyacyl-CoA dehydrogenase / enoyl-CoA hydratase / 3-hydroxybutyryl-CoA epimerase: Mjls_4875.
20. 3-Oxooctanoyl-CoA <=> Hexanoyl-CoA + Acetyl-CoA. Hexanoyl-CoA + Acetyl-CoA <=> CoA + 3-Oxooctanoyl-CoA (R04747, EC 2.3.1.16). Catalysed by acetyl-CoA acyltransferase: Mjls_1750, Mjls_2356, Mjls_3753, Mjls_3800, Mjls_4110, Mjls_4310, Mjls_4396.
21. Hexanoyl-CoA <=> trans-Hex-2-enoyl-CoA. Hexanoyl-CoA + FAD <=> trans-Hex-2-enoyl-CoA + FADH2 (R04751, EC 1.3.3.6, 1.3.8.7, 1.3.8.8). Catalysed by acyl-CoA oxidase: Mjls_3446; acyl-CoA dehydrogenase: Mjls_0088, Mjls_0202, Mjls_1503, Mjls_1556, Mjls_1573, Mjls_1880, Mjls_2557, Mjls_3193, Mjls_3747, Mjls_3752, Mjls_3756, Mjls_4077, Mjls_4155, Mjls_4685, Mjls_5486; long-chain-acyl-CoA dehydrogenase: Mjls_3197, Mjls_4090, Mjls_4308.
22. trans-Hex-2-enoyl-CoA <=> (S)-Hydroxyhexanoyl-CoA. (S)-Hydroxyhexanoyl-CoA <=> trans-Hex-2-enoyl-CoA + H2O (R04749, EC 4.2.1.17). Catalysed by enoyl-CoA hydratase: Mjls_1839, Mjls_2482, Mjls_3628, Mjls_4387; 3-hydroxyacyl-CoA dehydrogenase / enoyl-CoA hydratase / 3-hydroxybutyryl-CoA epimerase: Mjls_4875.
23. (S)-Hydroxyhexanoyl-CoA <=> 3-Oxohexanoyl-CoA. (S)-Hydroxyhexanoyl-CoA + NAD+ <=> 3-Oxohexanoyl-CoA + NADH + H+ (R04748, EC 1.1.1.35). Catalysed by 3-hydroxyacyl-CoA dehydrogenase / enoyl-CoA hydratase / 3-hydroxybutyryl-CoA epimerase: Mjls_4875.
24. 3-Oxohexanoyl-CoA <=> Butanoyl-CoA + Acetyl-CoA. Acetyl-CoA + Butanoyl-CoA <=> CoA + 3-Oxohexanoyl-CoA (R01177, EC 2.3.1.16, 2.3.1.9). Catalysed by acetyl-CoA C-acetyltransferase: Mjls_0231, Mjls_1739, Mjls_1761, Mjls_2819, Mjls_3119, Mjls_3235, Mjls_3850, Mjls_4151, Mjls_4383, Mjls_4705, Mjls_4876, Mjls_5018, Mjls_5063, Mjls_5075; acetyl-CoA acyltransferase: Mjls_1750, Mjls_2356, Mjls_3753, Mjls_3800, Mjls_4110, Mjls_4310, Mjls_4396.
25. Butanoyl-CoA <=> Crotonoyl-CoA. Butanoyl-CoA + FAD <=> FADH2 + Crotonoyl-CoA (R01175, EC 1.3.3.6, 1.3.8.7). Catalysed by acyl-CoA oxidase: Mjls_3446; acyl-CoA dehydrogenase: Mjls_0088, Mjls_0202, Mjls_1503, Mjls_1556, Mjls_1573, Mjls_1880, Mjls_2557, Mjls_3193, Mjls_3747, Mjls_3752, Mjls_3756, Mjls_4077, Mjls_4155, Mjls_4685, Mjls_5486.
26. Crotonoyl-CoA <=> (S)-3-Hydroxybutanoyl-CoA. (S)-3-Hydroxybutanoyl-CoA <=> Crotonoyl-CoA + H2O (R03026, EC 4.2.1.17). Catalysed by enoyl-CoA hydratase: Mjls_1839, Mjls_2482, Mjls_3628, Mjls_4387; 3-hydroxyacyl-CoA dehydrogenase / enoyl-CoA hydratase / 3-hydroxybutyryl-CoA epimerase: Mjls_4875.
27. (S)-3-Hydroxybutanoyl-CoA <=> Acetoacetyl-CoA. (S)-3-Hydroxybutanoyl-CoA + NAD+ <=> Acetoacetyl-CoA + NADH + H+ (R01975, EC 1.1.1.35). Catalysed by 3-hydroxyacyl-CoA dehydrogenase / enoyl-CoA hydratase / 3-hydroxybutyryl-CoA epimerase: Mjls_4875.
28. Acetoacetyl-CoA <=> Acetyl-CoA. 2 Acetyl-CoA <=> CoA + Acetoacetyl-CoA (R00238, EC 2.3.1.16, 2.3.1.9). Catalysed by acetyl-CoA C-acetyltransferase: Mjls_0231, Mjls_1739, Mjls_1761, Mjls_2819, Mjls_3119, Mjls_3235, Mjls_3850, Mjls_4151, Mjls_4383, Mjls_4705, Mjls_4876, Mjls_5018, Mjls_5063, Mjls_5075; acetyl-CoA acyltransferase: Mjls_1750, Mjls_2356, Mjls_3753, Mjls_3800, Mjls_4110, Mjls_4310, Mjls_4396.

Citrate cycle (TCA cycle, Krebs cycle) (module M00009, complete in this genome):
1. Acetyl-CoA + Oxaloacetate <=> Citrate. Citrate + CoA <=> Acetyl-CoA + H2O + Oxaloacetate (R00351, EC 2.3.3.1). Catalysed by citrate synthase: Mjls_4838, Mjls_4841.
2. Citrate <=> Isocitrate. Citrate <=> cis-Aconitate + H2O (R01325, EC 4.2.1.3). Catalysed by aconitate hydratase: Mjls_2486. Then: Isocitrate <=> cis-Aconitate + H2O (R01900, EC 4.2.1.3). Catalysed by aconitate hydratase: Mjls_2486. Alternatively: Citrate <=> Isocitrate (R01324, EC 4.2.1.3). Catalysed by aconitate hydratase: Mjls_2486.
3. Isocitrate <=> 2-Oxoglutarate. Isocitrate + NADP+ <=> Oxalosuccinate + NADPH + H+ (R01899, EC 1.1.1.42). Catalysed by isocitrate dehydrogenase: Mjls_1236. Then: Oxalosuccinate <=> 2-Oxoglutarate + CO2 (R00268, EC 1.1.1.42). Catalysed by isocitrate dehydrogenase: Mjls_1236. Alternatively: Isocitrate + NADP+ <=> 2-Oxoglutarate + CO2 + NADPH + H+ (R00267, EC 1.1.1.42). Catalysed by isocitrate dehydrogenase: Mjls_1236.
4. 2-Oxoglutarate + Enzyme N6-(lipoyl)lysine => [Dihydrolipoyllysine-residue succinyltransferase] S-succinyldihydrolipoyllysine. 2-Oxoglutarate + Thiamin diphosphate <=> 3-Carboxy-1-hydroxypropyl-ThPP + CO2 (R00621, EC 1.2.4.2). Catalysed by multifunctional 2-oxoglutarate metabolism enzyme: Mjls_3987. Then: 3-Carboxy-1-hydroxypropyl-ThPP + Enzyme N6-(lipoyl)lysine <=> [Dihydrolipoyllysine-residue succinyltransferase] S-succinyldihydrolipoyllysine + Thiamin diphosphate (R03316, EC 1.2.4.2). Catalysed by multifunctional 2-oxoglutarate metabolism enzyme: Mjls_3987. Alternatively: 2-Oxoglutarate + Enzyme N6-(lipoyl)lysine <=> [Dihydrolipoyllysine-residue succinyltransferase] S-succinyldihydrolipoyllysine + CO2 (R01700, EC 1.2.4.2). Catalysed by multifunctional 2-oxoglutarate metabolism enzyme: Mjls_3987.
5. [Dihydrolipoyllysine-residue succinyltransferase] S-succinyldihydrolipoyllysine => Succinyl-CoA + Enzyme N6-(dihydrolipoyl)lysine. Succinyl-CoA + Enzyme N6-(dihydrolipoyl)lysine <=> CoA + [Dihydrolipoyllysine-residue succinyltransferase] S-succinyldihydrolipoyllysine (R02570, EC 2.3.1.61). Catalysed by multifunctional 2-oxoglutarate metabolism enzyme: Mjls_3987.
6. Enzyme N6-(dihydrolipoyl)lysine <=> Enzyme N6-(lipoyl)lysine. Enzyme N6-(dihydrolipoyl)lysine + NAD+ <=> Enzyme N6-(lipoyl)lysine + NADH + H+ (R07618, EC 1.8.1.4). Catalysed by dihydrolipoyl dehydrogenase: Mjls_0624.
* Alternative to steps 4-5: 2-Oxoglutarate <=> Succinyl-CoA. 2 Reduced ferredoxin + Succinyl-CoA + CO2 + 2 H+ <=> 2 Oxidized ferredoxin + 2-Oxoglutarate + CoA (R01197, EC 1.2.7.11, 1.2.7.3). Catalysed by 2-oxoglutarate/2-oxoacid ferredoxin oxidoreductase subunit alpha: Mjls_3572; 2-oxoglutarate/2-oxoacid ferredoxin oxidoreductase subunit beta: Mjls_3571.
7. Succinyl-CoA <=> Succinate. ATP + Succinate + CoA <=> ADP + Orthophosphate + Succinyl-CoA (R00405, EC 6.2.1.5). Catalysed by succinyl-CoA synthetase alpha subunit: Mjls_4706; succinyl-CoA synthetase beta subunit: Mjls_4707.
8. Succinate <=> Fumarate. Quinone + Succinate <=> Hydroquinone + Fumarate (R02164, EC 1.3.5.1). Catalysed by succinate dehydrogenase flavoprotein subunit: Mjls_0243, Mjls_1254, Mjls_1608, Mjls_2241; succinate dehydrogenase iron-sulfur subunit: Mjls_0242, Mjls_1253; succinate dehydrogenase cytochrome b subunit: Mjls_1256; succinate dehydrogenase membrane anchor subunit: Mjls_1255.
9. Fumarate <=> (S)-Malate. (S)-Malate <=> Fumarate + H2O (R01082, EC 4.2.1.2). Catalysed by fumarate hydratase, class II: Mjls_4353.
10. (S)-Malate <=> Oxaloacetate. (S)-Malate + Quinone <=> Oxaloacetate + Hydroquinone (R00361, EC 1.1.5.4). Catalysed by malate dehydrogenase (quinone): Mjls_2052.

De novo purine biosynthesis, PRPP + glutamine => IMP (module M00048, complete in this genome):
1. 5-Phospho-alpha-D-ribose 1-diphosphate + L-Glutamine <=> 5-Phosphoribosylamine. 5-Phosphoribosylamine + Diphosphate + L-Glutamate <=> L-Glutamine + 5-Phospho-alpha-D-ribose 1-diphosphate + H2O (R01072, EC 2.4.2.14). Catalysed by amidophosphoribosyltransferase: Mjls_4924.
2. 5-Phosphoribosylamine <=> 5'-Phosphoribosylglycinamide. ATP + 5-Phosphoribosylamine + Glycine <=> ADP + Orthophosphate + 5'-Phosphoribosylglycinamide (R04144, EC 6.3.4.13). Catalysed by phosphoribosylamine---glycine ligase: Mjls_4954.
3. 5'-Phosphoribosylglycinamide <=> 5'-Phosphoribosyl-N-formylglycinamide. 10-Formyltetrahydrofolate + 5'-Phosphoribosylglycinamide <=> Tetrahydrofolate + 5'-Phosphoribosyl-N-formylglycinamide (R04325, EC 2.1.2.2). Catalysed by phosphoribosylglycinamide formyltransferase 1: Mjls_4700. Alternatively: Formate + ATP + 5'-Phosphoribosylglycinamide <=> ADP + Orthophosphate + 5'-Phosphoribosyl-N-formylglycinamide (R06974, EC 6.3.1.21). Catalysed by phosphoribosylglycinamide formyltransferase 2: Mjls_0513.
4. 5'-Phosphoribosyl-N-formylglycinamide <=> 2-(Formamido)-N1-(5'-phosphoribosyl)acetamidine. ATP + 5'-Phosphoribosyl-N-formylglycinamide + L-Glutamine + H2O <=> ADP + Orthophosphate + 2-(Formamido)-N1-(5'-phosphoribosyl)acetamidine + L-Glutamate (R04463, EC 6.3.5.3). Catalysed by phosphoribosylformylglycinamidine synthase subunit PurS: Mjls_4936; phosphoribosylformylglycinamidine synthase subunit PurQ / glutaminase: Mjls_4935; phosphoribosylformylglycinamidine synthase subunit PurL: Mjls_4929.
5. 2-(Formamido)-N1-(5'-phosphoribosyl)acetamidine <=> Aminoimidazole ribotide. ATP + 2-(Formamido)-N1-(5'-phosphoribosyl)acetamidine <=> ADP + Orthophosphate + Aminoimidazole ribotide (R04208, EC 6.3.3.1). Catalysed by phosphoribosylformylglycinamidine cyclo-ligase: Mjls_4921.
6. Aminoimidazole ribotide <=> 5-Carboxyamino-1-(5-phospho-D-ribosyl)imidazole. ATP + Aminoimidazole ribotide + HCO3- <=> ADP + Orthophosphate + 5-Carboxyamino-1-(5-phospho-D-ribosyl)imidazole (R07404, EC 6.3.4.18). Catalysed by 5-(carboxyamino)imidazole ribonucleotide synthase: Mjls_1334.
7. 5-Carboxyamino-1-(5-phospho-D-ribosyl)imidazole <=> 1-(5-Phospho-D-ribosyl)-5-amino-4-imidazolecarboxylate (R07405, EC 5.4.99.18). Catalysed by 5-(carboxyamino)imidazole ribonucleotide mutase: Mjls_1335.
8. 1-(5-Phospho-D-ribosyl)-5-amino-4-imidazolecarboxylate <=> 1-(5'-Phosphoribosyl)-5-amino-4-(N-succinocarboxamide)-imidazole. ATP + 1-(5-Phospho-D-ribosyl)-5-amino-4-imidazolecarboxylate + L-Aspartate <=> ADP + Orthophosphate + 1-(5'-Phosphoribosyl)-5-amino-4-(N-succinocarboxamide)-imidazole (R04591, EC 6.3.2.6). Catalysed by phosphoribosylaminoimidazole-succinocarboxamide synthase: Mjls_4943.
9. 1-(5'-Phosphoribosyl)-5-amino-4-(N-succinocarboxamide)-imidazole <=> 1-(5'-Phosphoribosyl)-5-amino-4-imidazolecarboxamide. 1-(5'-Phosphoribosyl)-5-amino-4-(N-succinocarboxamide)-imidazole <=> Fumarate + 1-(5'-Phosphoribosyl)-5-amino-4-imidazolecarboxamide (R04559, EC 4.3.2.2). Catalysed by adenylosuccinate lyase: Mjls_4949.
10. 1-(5'-Phosphoribosyl)-5-amino-4-imidazolecarboxamide <=> 1-(5'-Phosphoribosyl)-5-formamido-4-imidazolecarboxamide. 10-Formyltetrahydrofolate + 1-(5'-Phosphoribosyl)-5-amino-4-imidazolecarboxamide <=> Tetrahydrofolate + 1-(5'-Phosphoribosyl)-5-formamido-4-imidazolecarboxamide (R04560, EC 2.1.2.3). Catalysed by phosphoribosylaminoimidazolecarboxamide formyltransferase / IMP cyclohydrolase: Mjls_4699.
11. 1-(5'-Phosphoribosyl)-5-formamido-4-imidazolecarboxamide <=> IMP. IMP + H2O <=> 1-(5'-Phosphoribosyl)-5-formamido-4-imidazolecarboxamide (R01127, EC 3.5.4.10). Catalysed by phosphoribosylaminoimidazolecarboxamide formyltransferase / IMP cyclohydrolase: Mjls_4699.

Pentose phosphate pathway (Pentose phosphate cycle) (module M00004, complete in this genome):
1. beta-D-Glucose 6-phosphate <=> D-Glucono-1,5-lactone 6-phosphate. beta-D-Glucose 6-phosphate + NADP+ <=> D-Glucono-1,5-lactone 6-phosphate + NADPH + H+ (R02736, EC 1.1.1.363, 1.1.1.49). Catalysed by glucose-6-phosphate 1-dehydrogenase: Mjls_0446, Mjls_2452, Mjls_5357. Alternatively: beta-D-Glucose 6-phosphate + NAD+ <=> D-Glucono-1,5-lactone 6-phosphate + NADH + H+ (R10907, EC 1.1.1.363). Catalysed by glucose-6-phosphate 1-dehydrogenase: Mjls_0446, Mjls_2452, Mjls_5357.
2. D-Glucono-1,5-lactone 6-phosphate <=> 6-Phospho-D-gluconate. D-Glucono-1,5-lactone 6-phosphate + H2O <=> 6-Phospho-D-gluconate (R02035, EC 3.1.1.31). Catalysed by 6-phosphogluconolactonase: Mjls_2450.
3. 6-Phospho-D-gluconate <=> D-Ribulose 5-phosphate. 6-Phospho-D-gluconate + NADP+ <=> D-Ribulose 5-phosphate + CO2 + NADPH + H+ (R01528, EC 1.1.1.44). Catalysed by 6-phosphogluconate dehydrogenase: Mjls_0003, Mjls_2839. Alternatively: 6-Phospho-D-gluconate + NAD+ <=> D-Ribulose 5-phosphate + CO2 + NADH + H+ (R10221, EC 1.1.1.343). Catalysed by 6-phosphogluconate dehydrogenase: Mjls_0003, Mjls_2839.
4. D-Ribulose 5-phosphate <=> D-Xylulose 5-phosphate (R01529, EC 5.1.3.1). Catalysed by ribulose-phosphate 3-epimerase: Mjls_2426.
5. From the product of step 3: D-Ribulose 5-phosphate <=> D-Ribose 5-phosphate. D-Ribose 5-phosphate <=> D-Ribulose 5-phosphate (R01056, EC 5.3.1.6). Catalysed by ribose 5-phosphate isomerase B: Mjls_2600, Mjls_3604.
6. D-Ribose 5-phosphate + D-Xylulose 5-phosphate <=> Sedoheptulose 7-phosphate + D-Glyceraldehyde 3-phosphate. Sedoheptulose 7-phosphate + D-Glyceraldehyde 3-phosphate <=> D-Ribose 5-phosphate + D-Xylulose 5-phosphate (R01641, EC 2.2.1.1). Catalysed by transketolase: Mjls_2454.
7. Sedoheptulose 7-phosphate + D-Glyceraldehyde 3-phosphate <=> D-Erythrose 4-phosphate + D-Fructose 6-phosphate (R08575, EC 2.2.1.2). Catalysed by transaldolase: Mjls_2453.
8. D-Erythrose 4-phosphate + D-Xylulose 5-phosphate <=> D-Fructose 6-phosphate + D-Glyceraldehyde 3-phosphate. D-Fructose 6-phosphate + D-Glyceraldehyde 3-phosphate <=> D-Erythrose 4-phosphate + D-Xylulose 5-phosphate (R01067, EC 2.2.1.1). Catalysed by transketolase: Mjls_2454.
9. D-Fructose 6-phosphate <=> alpha-D-Glucose 6-phosphate. alpha-D-Glucose 6-phosphate <=> D-Fructose 6-phosphate (R13199, EC 5.3.1.9). Catalysed by glucose-6-phosphate isomerase: Mjls_4714.
